Organism: Homo sapiens
Category: Metabolic

Summary:
A triglyceride (TG, triacylglycerol, TAG, or triacylglyceride) is an ester derived from glycerol and three fatty acids. Triglycerides are the main constituents of body fat in humans and other animals, as well as vegetable fat. They are also present in the blood to enable the bidirectional transference of adipose fat and blood glucose from the liver, and are a major component of human skin oils. (Wikipedia) De novo biosynthesis of triglycerides is also known as the phosphatidic acid pathway, and it is mainly associated with the liver and adipose tissue. All membrane-localized enzymes are coloured dark green in the image. First, dihydroxyacetone phosphate (or glycerone phosphate) from glycolysis is used by the cytosolic enzyme glycerol-3-phosphate dehydrogenase [NAD(+)] to synthesize sn-glycerol 3-phosphate. Second, the mitochondrial outer membrane enzyme glycerol-3-phosphate acyltransferase esterifies an acyl-group to the sn-1 position of sn-glycerol 3-phosphate to form 1-acyl-sn-glycerol 3-phosphate (lysophosphatidic acid or LPA). The next three steps are localized to the endoplasmic reticulum membrane. The enzyme 1-acyl-sn-glycerol-3-phosphate acyltransferase converts LPA into phosphatidic acid (1,2-diacyl-sn-glycerol 3-phosphate) by esterifying an acyl-group to the sn-2 position of the glycerol backbone. Next, magnesium-dependent phosphatidate phosphatase catalyzes the conversion of phosphatidic acid into diacylglycerol. Last, the enzyme diacylglycerol O-acyltransferase synthesizes triacylglycerol from diacylglycerol and a fatty acyl-CoA.

Reactions and transport:
1. NADH + Dihydroxyacetone phosphate + Hydrogen Ion => NAD + Glycerol 3-phosphate; enzyme: Glycerol-3-phosphate dehydrogenase [NAD(+)], cytoplasmic (GPD1)
2. Tetradecanoyl-CoA + Glycerol 3-phosphate => Coenzyme A + LPA(14:0/0:0); enzyme: Glycerol-3-phosphate acyltransferase 1, mitochondrial (GPAM)
3. Stearoyl-CoA + LPA(14:0/0:0) => Coenzyme A + PA(14:0/18:0); enzyme: 1-acyl-sn-glycerol-3-phosphate acyltransferase alpha (AGPAT1)
4. Water + PA(14:0/18:0) => DG(14:0/18:0/0:0) + Phosphate; enzyme: Phosphatidate phosphatase LPIN1 (LPIN1)
5. DG(14:0/18:0/0:0) + Dihomo-gamma-Linolenoyl-CoA => Coenzyme A + TG(14:0/18:0/20:3(8Z,11Z,14Z)); enzyme: Diacylglycerol O-acyltransferase 1 (DGAT1)

Linked pathways:
Glycolysis via Dihydroxyacetone phosphate

Proteins:
Glycerol-3-phosphate acyltransferase 1, mitochondrial (GPAM, Q9HCL2); Glycerol-3-phosphate dehydrogenase [NAD(+)], cytoplasmic (GPD1, P21695); 1-acyl-sn-glycerol-3-phosphate acyltransferase alpha (AGPAT1, Q99943); Diacylglycerol O-acyltransferase 1 (DGAT1, O75907); Phosphatidate phosphatase LPIN1 (LPIN1, Q14693)

Metabolites:
Coenzyme A; DG(14:0/18:0/0:0); Dihomo-gamma-Linolenoyl-CoA; Dihydroxyacetone phosphate; Glycerol 3-phosphate; Hydrogen Ion; LPA(14:0/0:0); NAD; NADH; PA(14:0/18:0); Phosphate; Stearoyl-CoA; TG(14:0/18:0/20:3(8Z,11Z,14Z)); Tetradecanoyl-CoA; Water

References:
PMID 18238778, PMID 21873652, PMID 16214399, PMID 8944226, PMID 24549054, PMID 7772607, PMID 14702039, PMID 17974005

Pathway: De Novo Triacylglycerol Biosynthesis TG(14:0/18:0/20:3(8Z,11Z,14Z)) (SMP0032420, PW033319)